EMBL GEMs Sutterella wadsworthensis 2 1 59BFAA: Nucleotide Salvage Pathway
Organism: Sutterella wadsworthensis 2 1 59BFAA
76 reactions and 36 genes.
The model file names no subsystems; reactions are grouped by the subsystem or pathway that their identifiers have in BiGG, VMH, KEGG or MetaCyc, so a group may be only a fragment of its pathway.

reaction | equation | compartment | EC | gene rule | PMID
Adenylate kinase | AMP + ATP <=> 2 ADP | cytosol | 2.7.4.3 | WP_005435598.1 | -
ADPribose diphosphatase | ADPribose + H2O => AMP + 2 H+ + Alpha-D-Ribose 5-phosphate | cytosol | 3.6.1.13 | WP_005433195.1 or WP_005435032.1 | -
Ap4A synthetase | 2 ATP + H+ => P1,P4-Bis(5'-adenosyl) tetraphosphate + Diphosphate | cytosol | 2.7.7 | WP_005433612.1 | -
Ap4A hydrolase | P1,P4-Bis(5'-adenosyl) tetraphosphate + H2O => 2 ADP + 2 H+ | cytosol | 3.6.1.41 | WP_005433866.1 | -
ATP amine hydrolysis (spontaneous) | ATP + H+ + H2O => ITP + Ammonium | cytosol | 3.5.4.18 | none (spontaneous) | -
Adentylate kinase (ITP) | AMP + ITP <=> ADP + IDP | cytosol | - | - | -
Nucleoside-triphosphatase (ITP) | H2O + ITP => H+ + IDP + Phosphate | cytosol | 3.6.1.5 | WP_005433447.1 | -
Nucleoside triphosphate pyrophosphorylase (itp) | H2O + ITP => H+ + IMP + Diphosphate | cytosol | 3.6.1.8 | WP_005436219.1 | -
5'-nucleotidase (IMP) | H2O + IMP => Inosine + Phosphate | cytosol | 3.1.3.5 | WP_005433477.1 | -
Inosine hydrolase | H2O + Inosine => Hypoxanthine + D-Ribose | cytosol | 3.2.2.8 | - | -
Hypoxanthine phosphoribosyltransferase (Hypoxanthine) | Hypoxanthine + 5-Phospho-alpha-D-ribose 1-diphosphate => IMP + Diphosphate | cytosol | 2.4.2.8 | WP_005433529.1 | -
Purine-nucleoside phosphorylase (Deoxyinosine) | Deoxyinosine + Phosphate <=> 2-Deoxy-D-ribose 1-phosphate + Hypoxanthine | cytosol | 2.4.2.4 | - | -
Deoxyuridine phosphorylase | Deoxyuridine + Phosphate <=> 2-Deoxy-D-ribose 1-phosphate + Uracil | cytosol | 2.4.2.4 | - | -
Purine-nucleoside phosphorylase (Deoxyadenosine) | Deoxyadenosine + Phosphate <=> 2-Deoxy-D-ribose 1-phosphate + Adenine | cytosol | 2.4.2.1 | - | -
Purine-nucleoside phosphorylase (Deoxyguanosine) | Deoxyguanosine + Phosphate <=> 2-Deoxy-D-ribose 1-phosphate + Guanine | cytosol | 2.4.2.4 | - | -
Guanine phosphoribosyltransferase | Guanine + 5-Phospho-alpha-D-ribose 1-diphosphate => GMP + Diphosphate | cytosol | 2.4.2.8 | WP_005433529.1 or WP_005435385.1 | -
Guanylate kinase (GMP:ATP) | ATP + GMP <=> ADP + GDP | cytosol | 2.7.4.8 | WP_005436213.1 | -
5'-nucleotidase (GMP) | GMP + H2O => Guanosine + Phosphate | cytosol | 3.1.3.5 | WP_005433477.1 | -
Guanosine kinase | ATP + Guanosine => ADP + GMP + H+ | cytosol | 2.7.1.73 | - | -
Adenine phosphoribosyltransferase | Adenine + 5-Phospho-alpha-D-ribose 1-diphosphate => AMP + Diphosphate | cytosol | 2.4.2.8 | WP_005435385.1 | -
Uracil phosphoribosyltransferase | 5-Phospho-alpha-D-ribose 1-diphosphate + Uracil => Diphosphate + UMP | cytosol | 2.4.2.9 | WP_005433652.1 | -
5'-nucleotidase (UMP) | H2O + UMP => Phosphate + Uridine | cytosol | 3.1.3.5 | WP_005433477.1 | -
UMP kinase | ATP + UMP <=> ADP + UDP | cytosol | 2.7.4.4 | WP_005434971.1 or WP_005437295.1 | -
Cytosine deaminase | Cytosine + H+ + H2O => Ammonium + Uracil | cytosol | 3.5.4.1 | WP_005434816.1 | -
Cytidylate kinase (CMP) | ATP + CMP <=> ADP + CDP | cytosol | 2.7.4.25 | WP_005437295.1 | -
Nucleoside-diphosphate kinase (ATP:CDP) | ATP + CDP <=> ADP + CTP | cytosol | 2.7.4.6 | WP_005433485.1 | -
Nucleoside-triphosphatase (CTP) | CTP + H2O => CDP + H+ + Phosphate | cytosol | 3.6.1.5 | WP_005433447.1 | -
Ribonucleoside-diphosphate reductase (CDP) | CDP + Reduced thioredoxin => DCDP + H2O + Oxidized thioredoxin | cytosol | 1.17.4.1 | WP_005437312.1 | -
Cytidylate kinase (dCMP) | ATP + DCMP <=> ADP + DCDP | cytosol | 2.7.4.25 | WP_005437295.1 | -
Nucleoside-diphosphate kinase (ATP:dCDP) | ATP + DCDP <=> ADP + DCTP | cytosol | 2.7.4.6 | WP_005433485.1 | -
Nucleoside triphosphate pyrophosphorylase (dctp) | DCTP + H2O => DCMP + H+ + Diphosphate | cytosol | 3.6.1.65 | WP_005436011.1 | -
5'-nucleotidase (dCMP) | DCMP + H2O => Deoxycytidine + Phosphate | cytosol | 3.1.3.89 | WP_005433477.1 | -
Nucleoside triphosphate pyrophosphorylase (ctp) | CTP + H2O => CMP + H+ + Diphosphate | cytosol | 3.6.1.8 | WP_005436011.1 | -
Ribonucleoside triphosphate reductase  CTP | CTP + Reduced thioredoxin => DCTP + H2O + Oxidized thioredoxin | cytosol | 1.17.4.2 | WP_005432987.1 or WP_005434892.1 | -
Deoxyadenylate kinase | ATP + DAMP <=> ADP + DADP | cytosol | 2.7.4.3 | WP_005434051.1 or WP_005435598.1 | -
Nucleoside-diphosphate kinase (ATP:dADP) | ATP + DADP <=> ADP + DATP | cytosol | 2.7.4.6 | WP_005433485.1 | -
DATP amine hydrolysis (spontaneous) | DATP + H+ + H2O => DITP + Ammonium | cytosol | - | none (spontaneous) | -
Nucleoside triphosphate pyrophosphorylase (ditp) | DITP + H2O => DIMP + H+ + Diphosphate | cytosol | 3.6.1.66 | WP_005436219.1 | -
5'-nucleotidase (dIMP) | DIMP + H2O => Deoxyinosine + Phosphate | cytosol | - | WP_005433477.1 | -
Diguanylate cyclase | 2 GTP => 2 Diphosphate + Cyclic diguanosine monophosphate | cytosol | - | WP_005433035.1 or WP_005433696.1 or WP_005434190.1 or WP_005434812.1 or WP_005434859.1 or WP_005435992.1 or WP_005435993.1 | -
GTP amine hydrolysis (spontaneous) | GTP + H+ + H2O => Ammonium + XTP | cytosol | - | none (spontaneous) | -
Nucleoside triphosphate pyrophosphorylase (xtp) | H2O + XTP => H+ + Diphosphate + Xanthosine 5'-phosphate | cytosol | 3.6.1.66 | WP_005436219.1 | -
5'-nucleotidase (XMP) | H2O + Xanthosine 5'-phosphate => Phosphate + Xanthosine | cytosol | 3.1.3.5 | WP_005433477.1 | -
Xanthosine hydrolase | H2O + Xanthosine => D-Ribose + Xanthine | cytosol | 3.2.2.1 | - | -
Xanthine phosphoribosyltransferase | 5-Phospho-alpha-D-ribose 1-diphosphate + Xanthine => Diphosphate + Xanthosine 5'-phosphate | cytosol | 2.4.2.8 | WP_005433529.1 | -
Linear diguanylate phosphodiesterase | H2O + 5-Phosphoguanylyl(3->5)guanosine => 2 GMP + H+ | cytosol | - | - | -
Nucleoside-diphosphate kinase (ATP:GDP) | ATP + GDP <=> ADP + GTP | cytosol | 2.7.4.6 | WP_005433485.1 | -
Nucleoside-diphosphate kinase (ATP:UDP) | ATP + UDP <=> ADP + UTP | cytosol | 2.7.4.6 | WP_005433485.1 | -
Ribonucleoside triphosphate reductase  UTP | Reduced thioredoxin + UTP => DUTP + H2O + Oxidized thioredoxin | cytosol | 1.17.4.2 | WP_005432987.1 or WP_005434892.1 | -
DUTP diphosphatase | DUTP + H2O => DUMP + H+ + Diphosphate | cytosol | 3.6.1.23 | WP_005434579.1 or WP_005435627.1 | -
5'-nucleotidase (dUMP) | DUMP + H2O => Deoxyuridine + Phosphate | cytosol | 3.1.3.89 | WP_005433477.1 | -
Deoxyuridine kinase (ATP:Deoxyuridine) | ATP + Deoxyuridine => ADP + DUMP + H+ | cytosol | 2.7.1.21 | - | -
Thymidylate synthase | DUMP + 5,10-Methylenetetrahydrofolate => 7,8-Dihydrofolate + DTMP | cytosol | 2.1.1.45 | WP_081579395.1 | -
DTMP kinase | ATP + DTMP <=> ADP + DTDP | cytosol | 2.7.4.9 | WP_005436444.1 | -
Nucleoside-diphosphate kinase (ATP:dTDP) | ATP + DTDP <=> ADP + DTTP | cytosol | 2.7.4.6 | WP_005433485.1 | -
5'-nucleotidase (dTMP) | DTMP + H2O => Phosphate + Thymidine | cytosol | 3.1.3.89 | WP_005433477.1 | -
Thymidine kinase (ATP:thymidine) | ATP + Thymidine => ADP + DTMP + H+ | cytosol | 2.7.1.21 | - | -
Uridylate kinase (dUMP) | ATP + DUMP <=> ADP + DUDP | cytosol | 2.7.4.9 | WP_005434971.1 | -
Nucleoside-diphosphate kinase (ATP:dUDP) | ATP + DUDP <=> ADP + DUTP | cytosol | 2.7.4.6 | WP_005433485.1 | -
Nicotinate-nucleotide adenylyltransferase | ATP + H+ + Nicotinate D-ribonucleotide <=> Deamino-NAD+ + Diphosphate | cytosol | 2.7.7.18 | WP_005433675.1 | -
5'-nucleotidase (CMP) | CMP + H2O => Cytidine + Phosphate | cytosol | 3.1.3.91 | WP_005433477.1 | -
5'-nucleotidase (dAMP) | DAMP + H2O => Deoxyadenosine + Phosphate | cytosol | 3.1.3.89 | WP_005433477.1 | -
5'-nucleotidase (AMP) | AMP + H2O => Adenosine + Phosphate | cytosol | 3.1.3.5 | WP_005433477.1 | -
Adenosine kinase | Adenosine + ATP => ADP + AMP + H+ | cytosol | 2.7.1.74 | WP_005436062.1 | -
Nucleoside-triphosphatase (GTP) | GTP + H2O => GDP + H+ + Phosphate | cytosol | 3.6.5.6 | WP_005433447.1 | -
Nucleoside triphosphate pyrophosphorylase (gtp) | GTP + H2O => GMP + H+ + Diphosphate | cytosol | 3.6.1.8 | WP_005436011.1 | -
Ribonucleoside-diphosphate reductase (ADP) | ADP + Reduced thioredoxin => DADP + H2O + Oxidized thioredoxin | cytosol | 1.17.4.1 | WP_005437312.1 or (WP_005434687.1 and WP_005434689.1) | -
Ribonucleoside-diphosphate reductase (GDP) | GDP + Reduced thioredoxin => DGDP + H2O + Oxidized thioredoxin | cytosol | 1.17.4.1 | WP_005437312.1 | -
Deoxyguanylate kinase (dGMP:ATP) | ATP + DGMP <=> ADP + DGDP | cytosol | 2.7.4.8 | WP_005436213.1 | -
Nucleoside-diphosphate kinase (ATP:dGDP) | ATP + DGDP <=> ADP + DGTP | cytosol | 2.7.4.6 | WP_005433485.1 | -
Nucleoside triphosphate pyrophosphorylase (dgtp) | DGTP + H2O => DGMP + H+ + Diphosphate | cytosol | 3.6.1.19 | WP_005436011.1 | -
5'-nucleotidase (dGMP) | DGMP + H2O => Deoxyguanosine + Phosphate | cytosol | 3.1.3.89 | WP_005433477.1 | -
Ribonucleoside-diphosphate reductase (UDP) | Reduced thioredoxin + UDP => DUDP + H2O + Oxidized thioredoxin | cytosol | 1.17.4.1 | WP_005437312.1 | -
Ribonucleoside triphosphate reductase  ATP | ATP + Reduced thioredoxin => DATP + H2O + Oxidized thioredoxin | cytosol | 1.17.4.2 | WP_005432987.1 or WP_005434892.1 | -
Ribonucleoside triphosphate reductase  GTP | GTP + Reduced thioredoxin => DGTP + H2O + Oxidized thioredoxin | cytosol | 1.17.4.2 | WP_005432987.1 or WP_005434892.1 | -
Ribonucleoside-triphosphate reductase (GTP) (flavodoxin) | GTP + Flavodoxin (reduced) - obsolete => DGTP + H2O + Flavodoxin (oxidized) - obsolete | cytosol | - | - | -

Genes: WP_005435598.1, WP_005436062.1, WP_005433195.1, WP_005435032.1, WP_005435385.1, WP_005433866.1, WP_005433612.1, WP_005434816.1, WP_005437295.1, WP_005434051.1, WP_005436213.1, WP_005433035.1, WP_005433696.1, WP_005434190.1, WP_005434812.1, WP_005434859.1, WP_005435992.1, WP_005435993.1, WP_005436444.1, WP_005434579.1, WP_005435627.1, WP_005433529.1, WP_005433485.1, WP_005433675.1, WP_005433477.1, WP_005433447.1, WP_005436011.1, WP_005436219.1, WP_005437312.1, WP_005434687.1, WP_005434689.1, WP_005432987.1, WP_005434892.1, WP_081579395.1, WP_005434971.1, WP_005433652.1